Cardiolipin Biosynthesis CL(15:0/18:0/19:0/21:0) (SMP0662307)

Organism: Rattus norvegicus
Category: Metabolite Pathway / Metabolic
Propagated by homology from SMP0221791

Summary:
Cardiolipin (CL) is an important component of the inner mitochondrial membrane where it constitutes about 20% of the total lipid composition. It is essential for the optimal function of numerous enzymes that are involved in mitochondrial energy metabolism (Wikipedia). Cardiolipin biosynthesis occurs mainly in the mitochondria, but there also exists an alternative synthesis route for CDP-diacylglycerol that takes place in the endoplasmic reticulum. This second route may supplement this pathway. All membrane-localized enzymes are coloured dark green in the image. First, dihydroxyacetone phosphate (or glycerone phosphate) from glycolysis is used by the cytosolic enzyme glycerol-3-phosphate dehydrogenase [NAD(+)] to synthesize sn-glycerol 3-phosphate. Second, the mitochondrial outer membrane enzyme glycerol-3-phosphate acyltransferase esterifies an acyl-group to the sn-1 position of sn-glycerol 3-phosphate to form 1-acyl-sn-glycerol 3-phosphate (lysophosphatidic acid or LPA). Third, the enzyme 1-acyl-sn-glycerol-3-phosphate acyltransferase converts LPA into phosphatidic acid (PA or 1,2-diacyl-sn-glycerol 3-phosphate) by esterifying an acyl-group to the sn-2 position of the glycerol backbone. PA is then transferred to the inner mitochondrial membrane to continue cardiolipin synthesis. Fourth, magnesium-dependent phosphatidate cytidylyltransferase catalyzes the conversion of PA into CDP-diacylglycerol. Fifth, CDP-diacylglycerol--glycerol-3-phosphate 3-phosphatidyltransferase synthesizes phosphatidylglycerophosphate (PGP). Sixth, phosphatidylglycerophosphatase and protein-tyrosine phosphatase dephosphorylates PGP to form phosphatidylglycerol (PG). Last, cardiolipin synthase catalyzes the synthesis of cardiolipin by transferring a phosphatidyl group from a second CDP-diacylglycerol to PG. It requires a divalent metal cation cofactor.

References:
PMID 15057822, PMID 22673903, PMID 15489334, PMID 15632090